# Cardiolipin Biosynthesis CL(14:0/14:1(11Z)/16:0/16:0) (PW008335)

Organism: Saccharomyces cerevisiae S288C
Source: YMDB

## Proteins
Probable 1-acyl-sn-glycerol-3-phosphate acyltransferase (SLC1, YDL052C, P33333); Glycerol-3-phosphate O-acyltransferase 1 (GPT1, YBL011W, P32784); Glycerol-3-phosphate O-acyltransferase 2 (GPT2, YKR067W, P36148); Lysophospholipid acyltransferase (ALE1, YOR175C, Q08548); CDP-diacylglycerol--glycerol-3-phosphate 3-phosphatidyltransferase (PGS1, YCL004W, P25578); Phosphatidate cytidylyltransferase (CDS1, YBR029C, P38221); Cardiolipin synthase (CRD1, YDL142C, Q07560); Lipase 5 (TGL5, YOR081C, Q12043); Lipase 4 (TGL4, YKR089C, P36165); Phosphatidylglycerophosphatase GEP4, mitochondrial (GEP4, YHR100C, P38812); Taz1p (N1NWI7); Cld1p (N1P9W4); Mitochondrial distribution and morphology protein 35 (MDM35, YKL053C-A, O60200); Mitochondrial distribution and morphology protein 10 (MDM10, YAL010C, P18409); Maintenance of mitochondrial morphology protein 1 (MMM1, YLL006W, P41800); Mitochondrial distribution and morphology protein 34 (MDM34, YGL219C, P53083); Phosphatidate cytidylyltransferase, mitochondrial (TAM41, YGR046W, P53230); Protein UPS1, mitochondrial (UPS1, YLR193C, Q05776); Lysophosphatidic acid:oleoyl-CoA acyltransferase 1 (LOA1, YPR139C, Q06508); Mitochondrial distribution and morphology protein 12 (MDM12, YOL009C, Q92328)

## Metabolites
Coenzyme A; Glycerol 3-phosphate; Pyrophosphate; LPA(16:0/0:0); Cytidine triphosphate; Palmityl-CoA; Dihydroxyacetone phosphate; Cytidine monophosphate; NADPH; NADP; hexadec-2-enoyl-CoA; palmitoyl-CoA; hydron; water; phosphate; PA(16:0/16:1(9Z)); CL(14:0/14:1(11Z)/16:0/16:0); 1-MLCL(0:0/16:0/16:0/16:0); 2-MLCL(16:0/16:0/16:0/0:0); CDP-DG(14:0/14:1(11Z)); CDP-DG(16:0/16:0); PA(14:0/14:1(11Z)); PGP(16:0/16:0); PG(16:0/16:0); Glycerone phosphate

## Reactions of these enzymes among the pathway's metabolites
1. CDP-DG(16:0/16:0) + Glycerol 3-phosphate => PGP(16:0/16:0) + hydron + Cytidine monophosphate; enzyme: CDP-diacylglycerol--glycerol-3-phosphate 3-phosphatidyltransferase (PGS1)
2. PGP(16:0/16:0) + water => phosphate + PG(16:0/16:0); enzyme: Phosphatidylglycerophosphatase GEP4, mitochondrial (GEP4)
3. PG(16:0/16:0) + CDP-DG(16:0/16:0) => Cytidine monophosphate + Hydrogen Ion + CL(14:0/14:1(11Z)/16:0/16:0); enzyme: Cardiolipin synthase (CRD1)
4. CL(14:0/14:1(11Z)/16:0/16:0) => 1-MLCL(0:0/16:0/16:0/16:0); enzyme: Cld1p (N1P9W4)
5. PA(14:0/14:1(11Z)) + Hydrogen Ion + Cytidine triphosphate => Pyrophosphate + CDP-DG(14:0/14:1(11Z)); enzyme: Phosphatidate cytidylyltransferase (CDS1), Phosphatidate cytidylyltransferase, mitochondrial (TAM41)
6. CDP-DG(14:0/14:1(11Z)) + Glycerol 3-phosphate => PGP(16:0/16:0) + Hydrogen Ion + Cytidine monophosphate; enzyme: CDP-diacylglycerol--glycerol-3-phosphate 3-phosphatidyltransferase (PGS1)
7. 2-MLCL(16:0/16:0/16:0/0:0) => CL(14:0/14:1(11Z)/16:0/16:0); enzyme: Taz1p (N1NWI7)